# Cardiolipin Biosynthesis CL(14:0/i-15:0/16:0/21:0) (PW205000)

Organism: Homo sapiens
Category: Metabolic

## Summary
Cardiolipin (CL) is an important component of the inner mitochondrial membrane where it constitutes about 20% of the total lipid composition. It is essential for the optimal function of numerous enzymes that are involved in mitochondrial energy metabolism (Wikipedia). Cardiolipin biosynthesis occurs mainly in the mitochondria, but there also exists an alternative synthesis route for CDP-diacylglycerol that takes place in the endoplasmic reticulum. This second route may supplement this pathway. All membrane-localized enzymes are coloured dark green in the image. First, dihydroxyacetone phosphate (or glycerone phosphate) from glycolysis is used by the cytosolic enzyme glycerol-3-phosphate dehydrogenase [NAD(+)] to synthesize sn-glycerol 3-phosphate. Second, the mitochondrial outer membrane enzyme glycerol-3-phosphate acyltransferase esterifies an acyl-group to the sn-1 position of sn-glycerol 3-phosphate to form 1-acyl-sn-glycerol 3-phosphate (lysophosphatidic acid or LPA). Third, the enzyme 1-acyl-sn-glycerol-3-phosphate acyltransferase converts LPA into phosphatidic acid (PA or 1,2-diacyl-sn-glycerol 3-phosphate) by esterifying an acyl-group to the sn-2 position of the glycerol backbone. PA is then transferred to the inner mitochondrial membrane to continue cardiolipin synthesis. Fourth, magnesium-dependent phosphatidate cytidylyltransferase catalyzes the conversion of PA into CDP-diacylglycerol. Fifth, CDP-diacylglycerol--glycerol-3-phosphate 3-phosphatidyltransferase synthesizes phosphatidylglycerophosphate (PGP). Sixth, phosphatidylglycerophosphatase and protein-tyrosine phosphatase dephosphorylates PGP to form phosphatidylglycerol (PG). Last, cardiolipin synthase catalyzes the synthesis of cardiolipin by transferring a phosphatidyl group from a second CDP-diacylglycerol to PG. It requires a divalent metal cation cofactor.

## Reactions among these elements
1. Dihydroxyacetone phosphate + NADH => Glycerol 3-phosphate + NAD; catalyst: Glycerol-3-phosphate dehydrogenase [NAD(+)], cytoplasmic (GPD1)
2. Tetradecanoyl-CoA  + Glycerol 3-phosphate => Coenzyme A + LysoPA(14:0/0:0); catalyst: Glycerol-3-phosphate acyltransferase (GPAM), glycerol-3-phosphate acyltransferase

## Proteins
Glycerol-3-phosphate dehydrogenase [NAD(+)], cytoplasmic (GPD1, P21695); 1-Acyl-sn-glycerol-3-phosphate acyltransferase epsilon (AGPAT5, Q9NUQ2); Phosphatidate cytidylyltransferase 2 (CDS2, O95674); CDP-diacylglycerol--glycerol-3-phosphate 3-phosphatidyltransferase, mitochondrial (PGS1, Q32NB8); Phosphatidylglycerophosphatase and protein-tyrosine phosphatase 1 (PTPMT1, Q8WUK0); Cardiolipin synthase (CRLS1, Q9UJA2); Glycerol-3-phosphate acyltransferase

## Genes in the diagram
GPAM

## Metabolites
Coenzyme A; Cytidine monophosphate; Cytidine triphosphate; Dihydroxyacetone phosphate; Glycerol 3-phosphate; Hydrogen Ion; Isopentadecanoyl-CoA; LysoPA(14:0/0:0); NAD; NADH; PA(14:0/i-15:0); PG(16:0/16:0); Phosphate; Pyrophosphate; Tetradecanoyl-CoA ; Water

## References
PMID 16678169, PMID 21173190, PMID 22409430, PMID 18238778, PMID 16460752